One subsystem of SRR9222464.asm1 (Gibbons-Lab/2021_microbiome_course_data), a genome-scale metabolic model of an organism or community that the file does not name: 27 reactions and 2 genes.
The model file names no subsystems; reactions are grouped by the subsystem or pathway that their identifiers have in BiGG, VMH, KEGG or MetaCyc, so a group may be only a fragment of its pathway.

reaction | equation | compartment | EC | gene rule | PMID
2 5 diketo D gluconate transport via diffusion  extracellular to periplasm | 2,5-diketo-D-gluconate [extracellular space] <-> 2,5-diketo-D-gluconate [periplasm] | several | - | - | -
3OXOADPt LPAREN ex RPAREN | 3-Oxoadipate [extracellular space] <-> 3-Oxoadipate [periplasm] | several | - | - | -
4 Oxopentanoate transport via diffusion | 4 Oxopentanoate [extracellular space] <-> 4 Oxopentanoate [periplasm] | several | - | - | -
Ampicilin transport  extracellular | Ampicillin [extracellular space] <-> Ampicillin [periplasm] | several | - | - | -
Chloramphenicol transport via TolC system | Chloramphenicol [periplasm] + H+ [periplasm] -> Chloramphenicol [extracellular space] + H+ [cytosol] | several | - | k141_167_85 or k141_25_11 | -
D ornithine transport via diffusion  extracellular to periplasm | D-Ornithine [extracellular space] <-> D-Ornithine [periplasm] | several | - | - | -
D valine transport via diffusion  extracellular to periplasm | D Valine [extracellular space] <-> D Valine [periplasm] | several | - | - | -
Ferric-dicitrate transport via ton system (extracellular) | Fe(III)dicitrate [extracellular space] + H+ [periplasm] -> Fe(III)dicitrate [periplasm] + H+ [cytosol] | several | - | - | -
Fe-enterobactin transport via ton system (extracellular) | Fe-enterobactin [extracellular space] + H+ [periplasm] -> Fe-enterobactin [periplasm] + H+ [cytosol] | several | - | - | -
S 3 Hydroxyacetylthio acid transport diffusion C40  extracellularperiplasm | 3 Hydroxy 4 acetylthiobutanoic acid [periplasm] <-> 3 Hydroxy 4 acetylthiobutanoic acid [extracellular space] | several | - | - | -
Bicarbonate transport via diffusion (extracellular to periplasm) | Bicarbonate [extracellular space] <-> Bicarbonate [periplasm] | several | - | - | -
Linoleic acid  n C182  transport periplasm | Linoleic acid (all cis C18:2) n-6 [extracellular space] -> Linoleic acid (all cis C18:2) n-6 [periplasm] | several | - | - | -
Maltohexaose transport via diffusion (extracellular to periplasm) irreversible | Maltohexaose [extracellular space] -> Maltohexaose [periplasm] | several | - | - | -
MaltoseMaltotriose transport via diffusion (extracellular to periplasm) irreversible | Maltose [extracellular space] -> Maltose [periplasm] | several | - | - | -
1-O-methyl-Beta-D-glucuronate via diffusion (extracellular) | 1-O-methyl-Beta-D-glucuronate [extracellular space] <-> 1-O-methyl-Beta-D-glucuronate [periplasm] | several | - | - | -
M xylene  outer membrane porin transport | M-Xylene [extracellular space] <-> M-Xylene [periplasm] | several | - | - | -
Nitrogen exchange, diffusion (extra-organism to periplasm) | Nitrogen [extracellular space] <-> Nitrogen [periplasm] | several | - | - | -
6E  Octadec 6 enoic acid transport via facilitated irreversible diffusion  extracellular to periplasm | Petroselaidic acid [extracellular space] -> Petroselaidic acid [periplasm] | several | - | - | -
P xylene  outer membrane porin transport | P-methyltoluene [extracellular space] <-> P-methyltoluene [periplasm] | several | - | - | -
R 3 Hydroxy acid transport diffusion C90  extracellular to periplasm | 3 hydroxynonanoic acid [periplasm] <-> 3 hydroxynonanoic acid [extracellular space] | several | - | - | -
R 3 Hydroxyacetylthio acid transport diffusion C60  extracellularperiplasm | 3 Hydroxy 6acetylthiohexanoic acid [periplasm] <-> 3 Hydroxy 6acetylthiohexanoic acid [extracellular space] | several | - | - | -
Salmochelin S4 Fe III transport via ton system extracellular | H+ [periplasm] + Salmochelin-S4-Fe-III [extracellular space] -> H+ [cytosol] + Salmochelin-S4-Fe-III [periplasm] | several | - | - | -
Trinitrotoluene transport via diffusion  extracellular to periplasm  irreversible | 2 4 6 Trinitrotoluene [extracellular space] -> 2 4 6 Trinitrotoluene [periplasm] | several | - | - | -
Toluene  outer membrane porin transport | Toluene [extracellular space] <-> Toluene [periplasm] | several | - | - | -
Tetracycline transport via TolC system | H+ [periplasm] + Tetracycline [periplasm] -> H+ [cytosol] + Tetracycline [extracellular space] | several | - | k141_167_85 or k141_25_11 | -
Novobiocin transport via diffusion (extracellular to periplasm) | Novobiocin [extracellular space] <-> Novobiocin [periplasm] | several | - | none (spontaneous) | -
Novobiocin transport via TolC system | H+ [periplasm] + Novobiocin [periplasm] -> H+ [cytosol] + Novobiocin [extracellular space] | several | - | k141_25_11 | -

Genes: k141_167_85, k141_25_11

Subsystem: Transport, Outer Membrane